Amino acid metabolism: Valine, Leucine and Isoleucine biosynthesis in an organism or community that the file does not name
Subsystem of SRR9222218.asm1 (Gibbons-Lab/2021_microbiome_course_data), a genome-scale metabolic model of an organism or community that the file does not name. It holds 3 reactions and 3 genes.
The model file names no subsystems; reactions are grouped by the subsystem or pathway that their identifiers have in BiGG, VMH, KEGG or MetaCyc, so a group may be only a fragment of its pathway.

1. Acetolactate synthase (step 2)
   2-(alpha-Hydroxyethyl)thiamine diphosphate + Pyruvate → (S)-2-Acetolactate + Thiamine diphosphate  (cytosol)
   Genes: k141_213_8 or k141_213_9

2. Ketol-acid reductoisomerase
   (S)-2-Aceto-2-hydroxybutanoate → (R)-3-Hydroxy-3-methyl-2-oxopentanoate  (cytosol)
   Genes: k141_213_7

3. Ketol-acid reductoisomerase, (R)-2,3-Dihydroxy-3-methylpentanoate forming
   (R)-3-Hydroxy-3-methyl-2-oxopentanoate + H+ + NADPH → (R)-2,3-Dihydroxy-3-methylpentanoate + NADP+  (cytosol)
   Genes: k141_213_7